One subsystem of tarmod (hongzhonglu/AlphaGEM), a genome-scale metabolic model of Saccharomyces cerevisiae S288C: 54 reactions and 38 genes.

1. reduced glutathione via ABC system
   ATP [cytosol] + glutathione [cytosol] + H2O [cytosol] -> ADP [cytosol] + glutathione [vacuole] + H+ [cytosol] + phosphate [cytosol]
   Genes: A0A1D8PR42 or A0A1D8PTN6 or Q5A762
   Evidence: PMID 9729482
   MetaNetX MNXR100447

2. glutathione transport
   glutathione [cytosol] <-> glutathione [vacuole]
   Genes: A0A1D8PR42 or A0A1D8PTN6 or Q5A762
   Evidence: PMID 10790694
   MetaNetX MNXR100449

3. glycogen vacuolar 'transport' via autophagy
   glycogen [cytosol] -> glycogen [vacuole]
   Evidence: PMID 11486014
   MetaNetX MNXR100211

4. L-aspartate transport
   H+ [vacuole] + L-aspartate [vacuole] -> H+ [cytosol] + L-aspartate [cytosol]
   Genes: A0A1D8PQC0
   Evidence: PMID 11274162
   MetaNetX MNXR96106

5. L-cystine transport
   H+ [vacuole] + L-cystine [vacuole] -> H+ [cytosol] + L-cystine [cytosol]
   Genes: Q59YG2
   Evidence: PMID 11689434
   MetaNetX MNXR101034

6. L-glutamate transport
   H+ [vacuole] + L-glutamate [vacuole] -> H+ [cytosol] + L-glutamate [cytosol]
   Genes: A0A1D8PQC0
   Evidence: PMID 11274162
   MetaNetX MNXR100300

7. putrescine transport
   H+ [vacuole] + putrescine [cytosol] <-> H+ [cytosol] + putrescine [vacuole]
   Genes: A0A1D8PSL9 or A0A1D8PJQ4 or A0A1D8PRK9 or A0A1D8PSH1 or A0A1D8PQG0 or Q5AGW0 or Q59RG0 or G1UB37 or A0A1D8PGN2 or A0A1D8PCW2 or A0A1D8PQL0 or Q5A7S4 or A0A1D8PUA5
   Evidence: PMID 11171066
   MetaNetX MNXR103341

8. spermidine transport
   H+ [vacuole] + spermidine [cytosol] <-> H+ [cytosol] + spermidine [vacuole]
   Genes: A0A1D8PSL9 or A0A1D8PJQ4 or A0A1D8PRK9 or A0A1D8PSH1 or A0A1D8PQG0 or Q5AGW0 or Q59RG0 or G1UB37 or A0A1D8PGN2 or A0A1D8PCW2 or A0A1D8PQL0 or Q5A7S4 or A0A1D8PUA5
   Evidence: PMID 11171066
   MetaNetX MNXR104497

9. spermine transport
   H+ [vacuole] + spermine [cytosol] <-> H+ [cytosol] + spermine [vacuole]
   Genes: A0A1D8PSL9 or A0A1D8PJQ4 or A0A1D8PRK9 or A0A1D8PSH1 or A0A1D8PQG0 or Q5AGW0 or Q59RG0 or G1UB37 or Q59RG0 or A0A1D8PEG8 or A0A1D8PGN2 or A0A1D8PCW2 or A0A1D8PQL0 or Q5A7S4 or A0A1D8PUA5
   Evidence: PMID 11171066
   MetaNetX MNXR104501

10. glucose transport, vacuolar
   D-glucose [cytosol] <-> D-glucose [vacuole]
   Genes: Q5ALJ1 or Q5AP58 or A0A1D8PGN2 or Q59WF2 or A0A1D8PSC9
   MetaNetX MNXR100188

11. H+ diffusion
   H+ [cytosol] <-> H+ [vacuole]
   MetaNetX MNXR100765

12. phosphate transport
   phosphate [cytosol] <-> phosphate [vacuole]
   Genes: Q59VZ6
   MetaNetX MNXR102871

13. trehalose vacuolar transport
   trehalose [cytosol] <-> trehalose [vacuole]
   MetaNetX MNXR104933

14. water diffusion
   H2O [cytosol] <-> H2O [vacuole]
   MetaNetX MNXR98641

15. Probable metabolite transport protein YBR241C
   D-fructose [cytosol] <-> D-fructose [vacuole]
   Genes: Q5ALJ1 or Q5AP58 or A0A1D8PGN2 or Q59WF2 or A0A1D8PSC9
   Note: added after new annotation (PR #142)

16. Probable metabolite transport protein YBR241C
   D-galactose [cytosol] <-> D-galactose [vacuole]
   Genes: Q5ALJ1 or Q5AP58 or A0A1D8PGN2 or Q59WF2 or A0A1D8PSC9
   Note: added after new annotation (PR #142)

17. Calcium-transporting ATPase 2 (EC 3.6.3.8) (Vacuolar Ca(2+)-ATPase)
   H2O [vacuole] + Ca(2+) [cytosol] + ATP [vacuole] -> H+ [vacuole] + phosphate [vacuole] + Ca(2+) [vacuole] + ADP [vacuole]
   Genes: Q5ABA1 or Q5AJ65
   Note: added after new annotation (PR #142)

18. L-alanyl-L-glutamate transport in via proton symport
   H+ [cytosol] + Ala-Glu [cytosol] <-> H+ [vacuole] + Ala-Glu [vacuole]
   MetaNetX MNXR101006
   Note: added after the Biolog update (PR #149); rhea:35131;Ala-Glu_N Source

19. Ala-Thr transport via proton symport
   H+ [cytosol] + Ala-Thr [cytosol] <-> H+ [vacuole] + Ala-Thr [vacuole]
   Note: added after the Biolog update (PR #149); Ala-Thr_N Source

20. Gly-Met transport via proton symport
   H+ [cytosol] + Gly-Met [cytosol] <-> H+ [vacuole] + Gly-Met [vacuole]
   MetaNetX MNXR137072
   Note: added after the Biolog update (PR #149); seed:rxn12552;Gly-Met_N Source

21. Gly-Gln transport via proton symport
   H+ [cytosol] + Gly-Gln [cytosol] <-> H+ [vacuole] + Gly-Gln [vacuole]
   MetaNetX MNXR137074
   Note: added after the Biolog update (PR #149); seed:rxn12555;Gly-Gln_N Source

22. Ala-Gln transport via proton symport
   H+ [cytosol] + Ala-Gln [cytosol] <-> H+ [vacuole] + Ala-Gln [vacuole]
   MetaNetX MNXR137087
   Note: added after the Biolog update (PR #149); seed:rxn12568;Ala-Gln_N Source

23. Ala-His transport via proton symport
   H+ [cytosol] + Ala-His [cytosol] <-> H+ [vacuole] + Ala-His [vacuole]
   MetaNetX MNXR137107
   Note: added after the Biolog update (PR #149); seed:rxn12594;Ala-His_N Source

24. ala-L-asp-L transport via proton symport
   H+ [cytosol] + Ala-Asp [cytosol] <-> H+ [vacuole] + Ala-Asp [vacuole]
   MetaNetX MNXR137135
   Note: added after the Biolog update (PR #149); seed:rxn12628;Ala-Asp_N Source

25. Gly-Glu transport via proton symport (cytosol to vacuole)
   H+ [cytosol] + Gly-Glu [cytosol] <-> H+ [vacuole] + Gly-Glu [vacuole]
   Note: added after the Biolog update (PR #149); Gly-Glu_N Source

26. L-methionine transport, vacuoluar
   L-methionine [cytosol] <-> L-methionine [vacuole]
   Note: added after the Biolog update (PR #149); L-methionine_N Source

27. L-threonine transport, vacuoluar
   L-threonine [cytosol] <-> L-threonine [vacuole]
   Note: added after the Biolog update (PR #149); L-threonine_N Source

28. Met-Ala transport via proton symport (cytosol to vacuole)
   H+ [cytosol] + Met-Ala [cytosol] <-> H+ [vacuole] + Met-Ala [vacuole]
   Note: added after the Biolog update (PR #149); Met-Ala_N Source

29. Ala-Leu transport via proton symport (cytosol to vacuole)
   H+ [cytosol] + Ala-Leu [cytosol] <-> H+ [vacuole] + Ala-Leu [vacuole]
   Note: added after the Biolog update (PR #149); Ala-Leu_N Source

30. L-alanylglycine transport via proton antiport
   H+ [cytosol] + Ala-Gly [cytosol] <-> H+ [vacuole] + Ala-Gly [vacuole]
   MetaNetX MNXR137133
   Note: added after the Biolog update (PR #149); seed:rxn12625;Ala-Gly_N Source

31. Gly-Asn transport via proton symport
   H+ [cytosol] + Gly-Asn [cytosol] <-> H+ [vacuole] + Gly-Asn [vacuole]
   Note: added after the Biolog update (PR #149); Gly-Asn_N Source

32. L-alanine transport in via proton symport
   H+ [cytosol] + L-alanine [cytosol] <-> H+ [vacuole] + L-alanine [vacuole]
   MetaNetX MNXR95704
   Note: added after the Biolog update (PR #149); rhea:29443;L-alanine_N Source

33. Glycine transport (vacuole)
   H+ [cytosol] + L-glycine [cytosol] <-> H+ [vacuole] + L-glycine [vacuole]
   MetaNetX MNXR100368
   Note: added after the Biolog update (PR #149); rhea:28899;L-glycine_N Source

34. ATP transport, EC 2.7.4.6
   ATP [cytosol] + ADP [vacuole] <-> ADP [cytosol] + ATP [vacuole]
   MetaNetX MNXR96123
   Note: added after Gapfilling (PR #185); rhea:34999; unknown transporter

35. D-mannose 6-phosphate transport
   D-mannose 6-phosphate [cytosol] <-> D-mannose 6-phosphate [vacuole]
   MetaNetX MNXR101385
   Note: added after Gapfilling (PR #185); seed:rxn08880; unknown transporter

36. L-arganine transport
   H+ [vacuole] + L-arginine [cytosol] -> H+ [cytosol] + L-arginine [vacuole]
   Genes: A0A1D8PLV7 or A0A1D8PN41 or A0A1D8PTY2 or A0A1D8PU23 or Q5A4J7 or A0A1D8PEJ7 or Q59YG2 or A0A1D8PKJ0
   Evidence: PMID 15572352
   MetaNetX MNXR95954

37. Probable vacuolar amino acid transporter YPQ3 (PQ-loop repeat-containing protein 3) (Protein RTC2) (Restriction of telomere capping protein 2)
   L-arginine [vacuole] <-> L-arginine [cytosol]
   Genes: unknown gene
   Note: added after new annotation (PR #142)

38. L-asparagine transport
   H+ [vacuole] + L-asparagine [cytosol] -> H+ [cytosol] + L-asparagine [vacuole]
   Genes: Q59P40 or A0A1D8PQK4
   Evidence: PMID 11274162
   MetaNetX MNXR96067

39. L-aspartate transport
   H+ [vacuole] + L-asparagine [vacuole] -> H+ [cytosol] + L-asparagine [cytosol]
   Genes: unknown gene
   Evidence: PMID 11274162
   MetaNetX MNXR96066

40. L-glutamine transport
   H+ [vacuole] + L-glutamine [cytosol] -> H+ [cytosol] + L-glutamine [vacuole]
   Genes: Q59P40 or A0A1D8PQK4
   Evidence: PMID 11274162
   MetaNetX MNXR100262

41. L-glutamine transport
   H+ [vacuole] + L-glutamine [vacuole] -> H+ [cytosol] + L-glutamine [cytosol]
   Genes: unknown gene
   Evidence: PMID 11274162
   MetaNetX MNXR100260

42. L-histidine transport, vacuolar
   H+ [vacuole] + L-histidine [cytosol] -> H+ [cytosol] + L-histidine [vacuole]
   Genes: Q5A001 or A0A1D8PLV7 or A0A1D8PN41 or A0A1D8PTY2 or A0A1D8PU23 or Q5A4J7 or A0A1D8PEJ7 or Q59YG2 or A0A1D8PKJ0 or Q5AP58 or A0A1D8PGN2 or Q5A9E8 or A0A1D8PCW2 or A0A1D8PQL0 or Q59WF2 or A0A1D8PSH1 or Q5AP58 or Q5A6K2
   Evidence: PMID 15572352
   MetaNetX MNXR100647

43. Probable vacuolar amino acid transporter YPQ3 (PQ-loop repeat-containing protein 3) (Protein RTC2) (Restriction of telomere capping protein 2)
   L-histidine [vacuole] <-> L-histidine [cytosol]
   Genes: unknown gene
   Note: added after new annotation (PR #142)

44. L-isoleucine transport
   L-isoleucine [vacuole] <-> L-isoleucine [cytosol]
   Genes: Q5AP58 or A0A1D8PQL0 or Q5A6K2
   Evidence: PMID 17021250
   MetaNetX MNXR100824

45. L-isoleucine transport
   H+ [vacuole] + L-isoleucine [cytosol] -> H+ [cytosol] + L-isoleucine [vacuole]
   Genes: Q59P40 or A0A1D8PQK4
   Evidence: PMID 11274162
   MetaNetX MNXR100825

46. L-isoleucine transport
   H+ [vacuole] + L-isoleucine [vacuole] -> H+ [cytosol] + L-isoleucine [cytosol]
   Genes: unknown gene
   Evidence: PMID 11274162
   MetaNetX MNXR100822

47. L-leucine transport, vacuoluar
   L-leucine [vacuole] <-> L-leucine [cytosol]
   Genes: Q5AP58 or A0A1D8PQL0 or Q5A6K2
   Evidence: PMID 17021250
   MetaNetX MNXR101057

48. L-leucine transport, vacuoluar
   H+ [vacuole] + L-leucine [cytosol] -> H+ [cytosol] + L-leucine [vacuole]
   Genes: Q59P40 or A0A1D8PQK4
   Evidence: PMID 11274162
   MetaNetX MNXR101058

49. L-leucine transport, vacuoluar
   H+ [vacuole] + L-leucine [vacuole] -> H+ [cytosol] + L-leucine [cytosol]
   Genes: unknown gene
   Evidence: PMID 11274162
   MetaNetX MNXR101055

50. L-lysine transport
   H+ [vacuole] + L-lysine [cytosol] -> H+ [cytosol] + L-lysine [vacuole]
   Genes: Q5A001 or A0A1D8PLV7 or A0A1D8PN41 or A0A1D8PTY2 or A0A1D8PU23 or Q5A4J7 or A0A1D8PEJ7 or Q59YG2 or A0A1D8PKJ0 or Q5AP58 or A0A1D8PGN2 or Q5A9E8 or A0A1D8PCW2 or A0A1D8PQL0 or Q59WF2 or A0A1D8PSH1 or Q5AP58 or Q5A6K2
   Evidence: PMID 15572352
   MetaNetX MNXR101267

51. Probable vacuolar amino acid transporter YPQ3 (PQ-loop repeat-containing protein 3) (Protein RTC2) (Restriction of telomere capping protein 2)
   L-lysine [vacuole] <-> L-lysine [cytosol]
   Genes: unknown gene
   Note: added after new annotation (PR #142)

52. L-tyrosine transport
   L-tyrosine [vacuole] <-> L-tyrosine [cytosol]
   Genes: Q5AP58 or A0A1D8PQL0 or Q5A6K2
   Evidence: PMID 17021250
   MetaNetX MNXR105002

53. L-tyrosine transport
   H+ [vacuole] + L-tyrosine [cytosol] -> H+ [cytosol] + L-tyrosine [vacuole]
   Genes: A0A1D8PLV7 or A0A1D8PN41 or A0A1D8PTY2 or A0A1D8PU23 or Q5A4J7 or A0A1D8PEJ7 or Q59P40 or A0A1D8PQK4
   Evidence: PMID 15572352
   MetaNetX MNXR105005

54. L-tyrosine transport
   H+ [vacuole] + L-tyrosine [vacuole] -> H+ [cytosol] + L-tyrosine [cytosol]
   Genes: unknown gene
   Evidence: PMID 11274162
   MetaNetX MNXR105003

Genes: A0A1D8PR42, A0A1D8PTN6, Q5A762, A0A1D8PLV7, A0A1D8PN41, A0A1D8PTY2, A0A1D8PU23, Q5A4J7, A0A1D8PEJ7, Q59YG2, A0A1D8PKJ0, Q59P40, A0A1D8PQK4, A0A1D8PQC0, Q5A001, Q5AP58, A0A1D8PGN2, Q5A9E8, A0A1D8PCW2, A0A1D8PQL0, Q59WF2, A0A1D8PSH1, Q5A6K2, A0A1D8PSL9, A0A1D8PJQ4, A0A1D8PRK9, A0A1D8PQG0, Q5AGW0, Q59RG0, G1UB37, Q5A7S4, A0A1D8PUA5, A0A1D8PEG8, Q5ALJ1, A0A1D8PSC9, Q59VZ6, Q5ABA1, Q5AJ65

Subsystem: Transport [c, v]